One subsystem of ecoli_k12_genome (kshitijtandon/fisabio-gapseq-workshop), a genome-scale metabolic model of an organism or community that the file does not name: 15 reactions and 4 genes.

1. ATP:2'-deoxy-5-hydroxymethylcytidine-5'-diphosphate phosphotransferase, EC 2.7.4.6
   ATP + 2'-Deoxy-5-hydroxymethylcytidine-5'-diphosphate ⇌ ADP + 2'-Deoxy-5-hydroxymethylcytidine-5'-triphosphate  (cytosol)
   Genes: NP_417013.1

2. ATP:UDP phosphotransferase, EC 2.7.4.6
   ATP + UDP ⇌ ADP + UTP  (cytosol)
   Genes: NP_417013.1

3. ATP:GDP phosphotransferase, EC 2.7.4.6
   ATP + GDP ⇌ ADP + GTP  (cytosol)
   Genes: NP_417013.1

4. ATP:nucleoside-diphosphate phosphotransferase, EC 2.7.4.6
   ATP + NDP ⇌ ADP + NTP  (cytosol)
   Genes: NP_417013.1

5. ATP:CDP phosphotransferase, EC 2.7.4.6
   ATP + CDP ⇌ ADP + CTP  (cytosol)
   Genes: NP_417013.1

6. ATP:IDP phosphotransferase, EC 2.7.4.6
   ATP + IDP ⇌ ADP + ITP  (cytosol)
   Genes: NP_417013.1

7. ATP:dADP phosphotransferase, EC 2.7.4.6
   ATP + dADP ⇌ ADP + dATP  (cytosol)
   Genes: NP_417013.1

8. ATP:dGDP phosphotransferase, EC 2.7.4.6
   ATP + dGDP ⇌ ADP + dGTP  (cytosol)
   Genes: NP_417013.1

9. ATP:dTMP phosphotransferase, EC 2.7.4.13, 2.7.4.12
   H+ + ATP + dTMP ⇌ ADP + dTDP  (cytosol)
   Genes: NP_415616.1 or NP_418105.1

10. ATP:dTDP phosphotransferase, EC 2.7.4.6
   ATP + dTDP ⇌ ADP + TTP  (cytosol)
   Genes: NP_417013.1

11. ATP:dUMP phosphotransferase, EC 2.7.4.12, 2.7.4.13, 2.7.4.9
   H+ + ATP + dUMP ⇌ ADP + dUDP  (cytosol)
   Genes: NP_415616.1

12. ATP:dUDP phosphotransferase, EC 2.7.4.6
   ATP + dUDP ⇌ ADP + dUTP  (cytosol)
   Genes: NP_417013.1

13. ATP:dCDP phosphotransferase, EC 2.7.4.6
   ATP + dCDP ⇌ ADP + dCTP  (cytosol)
   Genes: NP_417013.1

14. ATP:dIDP phosphotransferase, EC 2.7.4.6
   ATP + dIDP ⇌ ADP + dITP  (cytosol)
   Genes: NP_417013.1

15. ATP:deoxynucleoside-phosphate phosphotransferase, EC 2.7.4.25, 2.7.4.14, 2.7.4.13
   ATP + Deoxynucleoside phosphate ⇌ ADP + Deoxynucleoside diphosphate  (cytosol)
   Genes: NP_415430.1

Subsystem: pyrimidine deoxyribonucleotide phosphorylation